Cofactor and Prosthetic Group Biosynthesis in an organism or community that the file does not name
Subsystem of M_tuberculosis_iNJ661m (ankueken/network_reduction_by_balanced_complexes), a genome-scale metabolic model of an organism or community that the file does not name. It holds 78 reactions.
The model file names no subsystems; reactions are grouped by the subsystem or pathway that their identifiers have in BiGG, VMH, KEGG or MetaCyc, so a group may be only a fragment of its pathway.

reaction | equation | compartment | EC | gene rule | PMID
ADCS: 4-amino-4-deoxychorismate synthase | Chorismate + L-Glutamine → 4-amino-4-deoxychorismate + L-Glutamate | cytosol | 2.6.1.85 | - | -
ADCL: 4-aminobenzoate synthase | 4-amino-4-deoxychorismate → 4-Aminobenzoate + H+ + Pyruvate | cytosol | 4.1.3.38 | - | -
DHPS2: Dihydropteroate synthase | 4-Aminobenzoate + 6-hydroxymethyl-dihydropterin pyrophosphate → Dihydropteroate + Diphosphate | cytosol | 2.5.1.15 | - | -
DHFS: Dihydrofolate synthase | ATP C10H12N5O13P3 + Dihydropteroate + L-Glutamate → ADP C10H12N5O10P2 + 7,8-Dihydrofolate + H+ + Phosphate | cytosol | 6.3.2.12, 6.3.2.17 | - | -
DHFR_f: Dihydrofolate reductase | 7,8-Dihydrofolate + H+ + NADPH → NADP+ + 5,6,7,8-Tetrahydrofolate | cytosol | 1.5.1.3 | - | -
DHFR_b: Dihydrofolate reductase | NADP+ + 5,6,7,8-Tetrahydrofolate → 7,8-Dihydrofolate + H+ + NADPH | cytosol | 1.5.1.3 | - | -
DXPS: 1-deoxy-D-xylulose 5-phosphate synthase | Glyceraldehyde 3-phosphate + H+ + Pyruvate → CO2 + 1-deoxy-D-xylulose 5-phosphate | cytosol | 2.2.1.7 | - | -
DXPRIi: 1-deoxy-D-xylulose reductoisomerase | 1-deoxy-D-xylulose 5-phosphate + H+ + NADPH → 2-C-methyl-D-erythritol 4-phosphate + NADP+ | cytosol | 1.1.1.267 | - | -
MEPCT: 2-C-methyl-D-erythritol 4-phosphate cytidylyltransferase | 2-C-methyl-D-erythritol 4-phosphate + CTP C9H12N3O14P3 + H+ → 4-(cytidine 5'-diphospho)-2-C-methyl-D-erythritol + Diphosphate | cytosol | 2.7.7.60 | - | -
CDPMEK: 4-(cytidine 5'-diphospho)-2-C-methyl-D-erythritol kinase | 4-(cytidine 5'-diphospho)-2-C-methyl-D-erythritol + ATP C10H12N5O13P3 → 2-phospho-4-(cytidine 5'-diphospho)-2-C-methyl-D-erythritol + ADP C10H12N5O10P2 + H+ | cytosol | 2.7.1.148 | - | -
MECDPS: 2-C-methyl-D-erythritol 2,4-cyclodiphosphate synthase | 2-phospho-4-(cytidine 5'-diphospho)-2-C-methyl-D-erythritol → 2-C-methyl-D-erythritol 2,4-cyclodiphosphate + CMP C9H12N3O8P | cytosol | 4.6.1.12 | - | -
THZPSN: Thiazole phosphate synthesis | ATP C10H12N5O13P3 + L-Cysteine + 1-deoxy-D-xylulose 5-phosphate + L-Tyrosine → 4-Hydroxy-benzyl alcohol + 4-Methyl-5-(2-phosphoethyl)-thiazole + L-Alanine + AMP C10H12N5O7P + CO2 + H2O + H+ + Diphosphate | cytosol | - | - | -
TMPPP: Thiamine-phosphate diphosphorylase | 2-Methyl-4-amino-5-hydroxymethylpyrimidine diphosphate + 4-Methyl-5-(2-phosphoethyl)-thiazole + H+ → Diphosphate + Thiamin monophosphate | cytosol | 2.5.1.3 | - | -
BTS2_b: Biotin synthase (ala-L producing) | L-Alanine + Biotin + 2 H+ → L-Cysteine + Dethiobiotin | cytosol | - | - | -
BTS2_f: Biotin synthase (ala-L producing) | L-Cysteine + Dethiobiotin → L-Alanine + Biotin + 2 H+ | cytosol | - | - | -
GLUCYS: Gamma-glutamylcysteine synthetase | ATP C10H12N5O13P3 + L-Cysteine + L-Glutamate → ADP C10H12N5O10P2 + Gamma-L-Glutamyl-L-cysteine + H+ + Phosphate | cytosol | 6.3.2.2 | - | -
GTHS: Glutathione synthetase | ATP C10H12N5O13P3 + Gamma-L-Glutamyl-L-cysteine + Glycine → ADP C10H12N5O10P2 + Reduced glutathione + H+ + Phosphate | cytosol | 6.3.2.3 | - | -
GTHOr_b: Glutathione oxidoreductase | 2 Reduced glutathione + NADP+ → Oxidized glutathione + H+ + NADPH | cytosol | 1.8.1.7 | - | -
GTHOr_f: Glutathione oxidoreductase | Oxidized glutathione + H+ + NADPH → 2 Reduced glutathione + NADP+ | cytosol | 1.8.1.7 | - | -
PPNCL2: Phosphopantothenate-cysteine ligase | D-4'-Phosphopantothenate + CTP C9H12N3O14P3 + L-Cysteine → N-((R)-4-Phosphopantothenoyl)-L-cysteine + CMP C9H12N3O8P + H+ + Diphosphate | cytosol | 6.3.2.5 | - | -
PPCDC: Phosphopantothenoylcysteine decarboxylase | N-((R)-4-Phosphopantothenoyl)-L-cysteine + H+ → CO2 + Pantetheine 4'-phosphate | cytosol | 4.1.1.36 | - | -
PTPATi: Pantetheine-phosphate adenylyltransferase | ATP C10H12N5O13P3 + H+ + Pantetheine 4'-phosphate → Dephospho-CoA + Diphosphate | cytosol | 2.7.7.3 | - | -
DPCOAK: Dephospho-CoA kinase | ATP C10H12N5O13P3 + Dephospho-CoA → ADP C10H12N5O10P2 + CoA + H+ | cytosol | 2.7.1.24 | - | -
GLUTRS: Glutamyl-tRNA synthetase | ATP C10H12N5O13P3 + L-Glutamate + TRNA (Glu) → AMP C10H12N5O7P + L-Glutamyl-tRNA(Glu) + Diphosphate | cytosol | 6.1.1, 6.1.1.17, 6.1.1.24 | - | -
GLUTRR: Glutamyl-tRNA reductase | L-Glutamyl-tRNA(Glu) + H+ + NADPH → L-Glutamate 1-semialdehyde + NADP+ + TRNA (Glu) | cytosol | 1.2.1.70 | - | -
ASP1DC: Aspartate 1-decarboxylase | L-Aspartate + H+ → Beta-Alanine + CO2 | cytosol | 4.1.1.11, 4.1.1.15 | - | -
PANTS: Pantothenate synthase | Beta-Alanine + ATP C10H12N5O13P3 + pant_R → AMP C10H12N5O7P + H+ + pnto_R + Diphosphate | cytosol | 6.3.2.1 | - | -
PNTK: Pantothenate kinase | ATP C10H12N5O13P3 + pnto_R → D-4'-Phosphopantothenate + ADP C10H12N5O10P2 + H+ | cytosol | 2.7.1.33 | - | -
ASPO5: L-aspartate oxidase | L-Aspartate + Fumarate → H+ + Iminoaspartate + Succinate | cytosol | 1.5.99 | - | -
QULNS: Quinolinate synthase | Dihydroxyacetone phosphate + Iminoaspartate → 2 H2O + Phosphate + Quinolinate | cytosol | 2.5.1.72 | - | -
NNDPR: Nicotinate-nucleotide diphosphorylase (carboxylating) | 2 H+ + 5-Phospho-alpha-D-ribose 1-diphosphate + Quinolinate → CO2 + Nicotinate D-ribonucleotide + Diphosphate | cytosol | 2.4.2.19 | - | -
CHRPL: Chorismate pyruvate lyase | Chorismate → 4-Hydroxybenzoate + Pyruvate | cytosol | 4.1.3.40 | - | -
DB4PS: 3,4-Dihydroxy-2-butanone-4-phosphate synthase | D-Ribulose 5-phosphate → 3,4-dihydroxy-2-butanone 4-phosphate + Formate + H+ | cytosol | 4.1.99.12 | - | -
RBFSa: Riboflavin synthase | 4-(1-D-Ribitylamino)-5-aminouracil + 3,4-dihydroxy-2-butanone 4-phosphate → 6,7-Dimethyl-8-(1-D-ribityl)lumazine + 2 H2O + Phosphate | cytosol | 2.5.1.78, 2.5.1.9 | - | -
RBFSb: Riboflavin synthase | 2 6,7-Dimethyl-8-(1-D-ribityl)lumazine → 4-(1-D-Ribitylamino)-5-aminouracil + Riboflavin C17H20N4O6 | cytosol | 2.5.1.9 | - | -
RBFK: Riboflavin kinase | ATP C10H12N5O13P3 + Riboflavin C17H20N4O6 → ADP C10H12N5O10P2 + FMN C17H19N4O9P + H+ | cytosol | 2.7.1.26 | - | -
DMPPS: 1-hydroxy-2-methyl-2-(E)-butenyl 4-diphosphate reductase (dmpp) | 1-hydroxy-2-methyl-2-(E)-butenyl 4-diphosphate + H+ + NADH → Dimethylallyl diphosphate + H2O + NAD+ | cytosol | 1.17.1.2 | - | -
DMATT: Dimethylallyltranstransferase | Dimethylallyl diphosphate + Isopentenyl diphosphate → Geranyl diphosphate + Diphosphate | cytosol | 2.5.1.1 | - | -
GRTT: Geranyltranstransferase | Geranyl diphosphate + Isopentenyl diphosphate → Farnesyl diphosphate + Diphosphate | cytosol | 2.5.1.10 | - | -
OCTDPS: Octaprenyl pyrophosphate synthase | Farnesyl diphosphate + 5 Isopentenyl diphosphate → All-trans-Octaprenyl diphosphate + 5 Diphosphate | cytosol | 2.5.1.90 | - | -
DHNAOT: 1,4-dihydroxy-2-naphthoate octaprenyltransferase | 1,4-Dihydroxy-2-naphthoate + All-trans-Octaprenyl diphosphate → 2-Demethylmenaquinone 8 + CO2 + H+ + Diphosphate | cytosol | - | - | -
AMMQT8_2: S-adenosylmethione:2-demethylmenaquinone methyltransferase | 2-Demethylmenaquinone 8 + S-Adenosyl-L-methionine → S-Adenosyl-L-homocysteine + H+ + Menaquinone 8 | cytosol | - | - | -
UDCPDPS: Undecaprenyl diphosphate synthase | Farnesyl diphosphate + 8 Isopentenyl diphosphate → 8 Diphosphate + Undecaprenyl diphosphate | cytosol | 2.5.1, 2.5.1.31, 2.5.1. | - | -
IPDDI_b: Isopentenyl-diphosphate D-isomerase | Dimethylallyl diphosphate → Isopentenyl diphosphate | cytosol | 5.3.3.2 | - | -
IPDDI_f: Isopentenyl-diphosphate D-isomerase | Isopentenyl diphosphate → Dimethylallyl diphosphate | cytosol | 5.3.3.2 | - | -
FE3Ri: Fe(III) reduction | FADH2 + 2 Iron (Fe3+) → FAD + 2 Fe2+ + 2 H+ | cytosol | - | - | -
FCLT: Ferrochelatase | Fe2+ + Protoporphyrin → 2 H+ + Protoheme C34H30FeN4O4 | cytosol | 4.99.1.1 | - | -
GTPCI: GTP cyclohydrolase I | GTP C10H12N5O14P3 + H2O → 2-Amino-4-hydroxy-6-(erythro-1,2,3-trihydroxypropyl)dihydropteridine triphosphate + Formate + H+ | cytosol | 3.5.4.16 | - | -
DNTPPA: Dihydroneopterin triphosphate pyrophosphatase | 2-Amino-4-hydroxy-6-(erythro-1,2,3-trihydroxypropyl)dihydropteridine triphosphate + H2O → Dihydroneopterin monophosphate + H+ + Diphosphate | cytosol | 3.6.1.67 | - | -
DNMPPA: Dihydroneopterin monophosphate dephosphorylase | Dihydroneopterin monophosphate + H2O → Dihydroneopterin + Phosphate | cytosol | 3.6.1, 3.6.1.- | - | -
GTPCII2: GTP cyclohydrolase II (25drapp) | GTP C10H12N5O14P3 + 3 H2O → 2,5-Diamino-6-(ribosylamino)-4-(3H)-pyrimidinone 5'-phosphate + Formate + 2 H+ + Diphosphate | cytosol | 3.5.4.25 | - | -
DHPPDA2: Diaminohydroxyphosphoribosylaminopryrimidine deaminase (25drapp) | 2,5-Diamino-6-(ribosylamino)-4-(3H)-pyrimidinone 5'-phosphate + H2O + H+ → 5-Amino-6-(5'-phosphoribosylamino)uracil + Ammonium | cytosol | 3.5.4.26 | - | -
APRAUR: 5-amino-6-(5-phosphoribosylamino)uracil reductase | 5-Amino-6-(5'-phosphoribosylamino)uracil + H+ + NADPH → 5-Amino-6-(5'-phosphoribitylamino)uracil + NADP+ | cytosol | 1.1.1.193 | - | -
PMDPHT: Pyrimidine phosphatase | 5-Amino-6-(5'-phosphoribitylamino)uracil + H2O → 4-(1-D-Ribitylamino)-5-aminouracil + Phosphate | cytosol | 3.1.3.-, 3.1.3.104 | - | -
HMPK1: Hydroxymethylpyrimidine kinase (ATP) | 4-Amino-5-hydroxymethyl-2-methylpyrimidine + ATP C10H12N5O13P3 → 4-Amino-2-methyl-5-phosphomethylpyrimidine + ADP C10H12N5O10P2 + H+ | cytosol | 2.7.1.49 | - | -
PMPK: Phosphomethylpyrimidine kinase | 4-Amino-2-methyl-5-phosphomethylpyrimidine + ATP C10H12N5O13P3 → 2-Methyl-4-amino-5-hydroxymethylpyrimidine diphosphate + ADP C10H12N5O10P2 | cytosol | 2.7.4.7 | - | -
HPPK2: 6-hydroxymethyl-dihydropterin pyrophosphokinase | 6-hydroxymethyl dihydropterin + ATP C10H12N5O13P3 → 6-hydroxymethyl-dihydropterin pyrophosphate + AMP C10H12N5O7P + H+ | cytosol | 2.7.6.3 | - | -
IPDPS: 1-hydroxy-2-methyl-2-(E)-butenyl 4-diphosphate reductase (ipdp) | 1-hydroxy-2-methyl-2-(E)-butenyl 4-diphosphate + H+ + NADH → H2O + Isopentenyl diphosphate + NAD+ | cytosol | 1.17.1.2 | - | -
MOHMT: 3-methyl-2-oxobutanoate hydroxymethyltransferase | 3-Methyl-2-oxobutanoate + H2O + 5,10-Methylenetetrahydrofolate → 2-Dehydropantoate + 5,6,7,8-Tetrahydrofolate | cytosol | 2.1.2.11 | - | -
DPR: 2-dehydropantoate 2-reductase | 2-Dehydropantoate + H+ + NADPH → NADP+ + pant_R | cytosol | 1.1.1.169 | - | -
NADK: NAD kinase | ATP C10H12N5O13P3 + NAD+ → ADP C10H12N5O10P2 + H+ + NADP+ | cytosol | 2.7.1.23 | - | -
PPBNGS: Porphobilinogen synthase | 2 5-Amino-4-oxopentanoate → 2 H2O + H+ + Porphobilinogen | cytosol | 4.2.1.24 | - | -
HMBS: Hydroxymethylbilane synthase | H2O + 4 Porphobilinogen → Hydroxymethylbilane + 4 Ammonium | cytosol | 2.5.1.61, 4.3.1.8 | - | -
UPP3S: Uroporphyrinogen-III synthase | Hydroxymethylbilane → H2O + Uroporphyrinogen III | cytosol | 4.2.1.75 | - | -
UPPDC1: Uroporphyrinogen decarboxylase (uroporphyrinogen III) | 4 H+ + Uroporphyrinogen III → 4 CO2 + Coproporphyrinogen III | cytosol | 4.1.1.37 | - | -
CPPPGO: Coproporphyrinogen oxidase (O2 required) | Coproporphyrinogen III + 2 H+ + O2 → 2 CO2 + 2 H2O + Protoporphyrinogen IX | cytosol | 1.3.3.3 | - | -
PPPGO: Protoporphyrinogen oxidase (aerobic) | 1.5 O2 + Protoporphyrinogen IX → 3 H2O + Protoporphyrin | cytosol | 1.3.3.4 | - | -
FCLT2 | Iron(II) mycobactin T + Protoporphyrin → 2 H+ + Mycobactin T + Protoheme C34H30FeN4O4 | cytosol | - | - | -
E4PD_f: Erythrose 4-phosphate dehydrogenase | D-Erythrose 4-phosphate + H2O + NAD+ → 4-Phospho-D-erythronate + 2 H+ + NADH | cytosol | 1.2.1.72 | - | -
PERD_f: Erythronate 4-phosphate (4per) dehydrogenase | 4-Phospho-D-erythronate + NAD+ → H+ + NADH + 2-Oxo-3-hydroxy-4-phosphobutanoate | cytosol | 1.1.1.290 | - | -
PERD_b: Erythronate 4-phosphate (4per) dehydrogenase | H+ + NADH + 2-Oxo-3-hydroxy-4-phosphobutanoate → 4-Phospho-D-erythronate + NAD+ | cytosol | 1.1.1.290 | - | -
E4PD_b: Erythrose 4-phosphate dehydrogenase | 4-Phospho-D-erythronate + 2 H+ + NADH → D-Erythrose 4-phosphate + H2O + NAD+ | cytosol | 1.2.1.72 | - | -
NPHS: Naphthoate synthase | O-Succinylbenzoyl-CoA → CoA + 1,4-Dihydroxy-2-naphthoate | cytosol | 4.1.3.36 | - | -
OXGDC2: 2-oxoglutarate decarboxylase | 2-Oxoglutarate + H+ + Thiamine diphosphate → CO2 + Succinate semialdehyde-thiamin diphosphate anion | cytosol | 4.1.1.71 | - | -
SHCHCS2: 2-succinyl-6-hydroxy-2,4-cyclohexadiene 1-carboxylate synthase | Isochorismate + Succinate semialdehyde-thiamin diphosphate anion → 2-Succinyl-6-hydroxy-2,4-cyclohexadiene-1-carboxylate + Pyruvate + Thiamine diphosphate | cytosol | - | - | -
SUCBZS: O-succinylbenzoate-CoA synthase | 2-Succinyl-6-hydroxy-2,4-cyclohexadiene-1-carboxylate → H2O + O-Succinylbenzoate | cytosol | 4.2.1.113 | - | -
SUCBZL: O-succinylbenzoate-CoA ligase | ATP C10H12N5O13P3 + CoA + O-Succinylbenzoate → AMP C10H12N5O7P + Diphosphate + O-Succinylbenzoyl-CoA | cytosol | 6.2.1.26 | - | -
THMDP: Acidphosphatase | 2 H2O + Thiamine diphosphate → H+ + 2 Phosphate + Thiamin | cytosol | 3.1.3.2 | - | -